Arginine and proline metabolism in Yarrowia lipolytica CLIB122
Subsystem of blankName (JBiaggi/GECKO), a genome-scale metabolic model of Yarrowia lipolytica CLIB122. It holds 47 reactions and 28 genes.

1. spermine synthase
   S-adenosylmethioninamine + spermidine + 0.60277 prot_Q6C706 => H+_p+1 + 5'-S-methyl-5'-thioadenosine + spermine  (cytoplasm)
   Genes: YALI0E04763g

2. L-glutamate 5-semialdehyde dehydratase (reversible)
   H+_p+1 + H2O + 1-pyrroline-5-carboxylate + 0.834667 prot_standard => L-glutamic 5-semialdehyde  (cytoplasm)

3. L-glutamate 5-semialdehyde dehydratase
   L-glutamic 5-semialdehyde + 0.834667 prot_standard => H+_p+1 + H2O + 1-pyrroline-5-carboxylate  (cytoplasm)

4. allophanate hydrolase
   3 H+_p+1 + urea-1-carboxylic acid + H2O + 0.595087 prot_Q6CEM0 => 2 ammonium + 2 CO2  (cytoplasm)
   Genes: YALI0B14619g

5. allophanate hydrolase
   3 H+_p+1 + urea-1-carboxylic acid + H2O + 1.59473 prot_Q6C6Q4 => 2 ammonium + 2 CO2  (cytoplasm)
   Genes: YALI0E07271g

6. allophanate hydrolase
   3 H+_p+1 + urea-1-carboxylic acid + H2O + 5.94452 prot_Q6C3G2 => 2 ammonium + 2 CO2  (cytoplasm)
   Genes: YALI0E35156g

7. argininosuccinate synthase (reversible)
   H+_p+1 + diphosphate + (N(omega)-L-arginino)succinic acid + AMP => ATP + L-aspartate + L-citrulline  (cytoplasm)
   Genes: YALIUNK2

8. argininosuccinate synthase
   ATP + L-aspartate + L-citrulline => H+_p+1 + diphosphate + (N(omega)-L-arginino)succinic acid + AMP  (cytoplasm)
   Genes: YALIUNK2

9. glutamate-5-semialdehyde dehydrogenase
   H+_p+1 + NADPH + L-gamma-glutamyl phosphate + 0.462721 prot_Q6C421 => phosphate + NADP(+) + L-glutamic 5-semialdehyde  (cytoplasm)
   Genes: YALI0E30481g

10. L-Glutamate 5-semialdehyde:NAD+ oxidoreductase
   NAD + H2O + L-glutamic 5-semialdehyde + 1.82345 prot_Q6C391 => H+_p+1 + NADH + L-glutamate  (cytoplasm)
   Genes: YALI0F01672g

11. L-hydroxyproline reductase (NADP)
   2 H+_p+1 + NADPH + 1-pyrroline-3-hydroxy-5-carboxylic acid + 0.00216493 prot_Q6CEN0 => NADP(+) + L-proline  (cytoplasm)
   Genes: YALI0B14399g

12. ornithine decarboxylase
   H+_p+1 + ornithine + 0.852324 prot_F2Z6G2 => CO2 + putrescine  (cytoplasm)
   Genes: YALI0B11330g

13. pyrroline-5-carboxylate reductase
   2 H+_p+1 + NADPH + 1-pyrroline-5-carboxylate + 0.00216493 prot_Q6CEN0 => NADP(+) + L-proline  (cytoplasm)
   Genes: YALI0B14399g

14. L-Glutamate 5-semialdehyde:NAD+ oxidoreductase (reversible)
   H+_p+1 + NADH + L-glutamate + 2.65884 prot_Q6C391 => NAD + H2O + L-glutamic 5-semialdehyde  (cytoplasm)
   Genes: YALI0F01672g

15. L-Glutamate 5-semialdehyde:NAD+ oxidoreductase
   NAD + H2O + L-glutamic 5-semialdehyde + 1.04982 prot_Q6C8M9 => H+_p+1 + NADH + L-glutamate  (cytoplasm)
   Genes: YALI0D18381g

16. L-Glutamate 5-semialdehyde:NAD+ oxidoreductase (reversible)
   H+_p+1 + NADH + L-glutamate + 1.79121 prot_Q6C8M9 => NAD + H2O + L-glutamic 5-semialdehyde  (cytoplasm)
   Genes: YALI0D18381g

17. L-Glutamate 5-semialdehyde:NAD+ oxidoreductase
   NAD + H2O + L-glutamic 5-semialdehyde + 11.2887 prot_Q6CEN5 => H+_p+1 + NADH + L-glutamate  (cytoplasm)
   Genes: YALI0B14289g

18. L-Glutamate 5-semialdehyde:NAD+ oxidoreductase (reversible)
   H+_p+1 + NADH + L-glutamate + 14.4557 prot_Q6CEN5 => NAD + H2O + L-glutamic 5-semialdehyde  (cytoplasm)
   Genes: YALI0B14289g

19. glutamate 5-kinase
   ATP + L-glutamate + 5.76256 prot_Q6CGH7 => ADP + L-gamma-glutamyl phosphate  (cytoplasm)
   Genes: YALI0A19206g

20. argininosuccinate lyase
   (N(omega)-L-arginino)succinic acid + 3.51281 prot_Q6C7P9 => fumarate + L-arginine  (cytoplasm)
   Genes: YALI0D26367g

21. argininosuccinate lyase (reversible)
   fumarate + L-arginine + 3.07014 prot_Q6C7P9 => (N(omega)-L-arginino)succinic acid  (cytoplasm)
   Genes: YALI0D26367g

22. arginase
   L-arginine + H2O + 0.895448 prot_Q6C6P6 => urea + ornithine  (cytoplasm)
   Genes: YALI0E07535g

23. urea carboxylase
   ATP + bicarbonate + urea + 0.0193656 prot_Q6CEM0 => H+_p+1 + ADP + urea-1-carboxylic acid + phosphate  (cytoplasm)
   Genes: YALI0B14619g

24. urea carboxylase
   ATP + bicarbonate + urea + 0.052629 prot_Q6C6Q4 => H+_p+1 + ADP + urea-1-carboxylic acid + phosphate  (cytoplasm)
   Genes: YALI0E07271g

25. urea carboxylase
   ATP + bicarbonate + urea + 0.203484 prot_Q6C3G2 => H+_p+1 + ADP + urea-1-carboxylic acid + phosphate  (cytoplasm)
   Genes: YALI0E35156g

26. ornithine carbamoyltransferase
   ornithine + carbamoyl phosphate + 0.00295515 prot_Q6C924 => H+_p+1 + L-citrulline + phosphate  (cytoplasm)
   Genes: YALI0D14894g

27. ornithine transaminase
   ornithine + 2-oxoglutarate + 4.18063 prot_Q6CD21 => L-glutamate + L-glutamic 5-semialdehyde  (cytoplasm)
   Genes: YALI0C04433g

28. spermine synthase
   S-adenosylmethioninamine + spermidine + 0.402019 prot_Q6C3P7 => H+_p+1 + 5'-S-methyl-5'-thioadenosine + spermine  (cytoplasm)
   Genes: YALI0E33143g

29. amidase
   4-guanidinobutanamide + H2O + 1.07326 prot_Q6C0M4 => 4-guanidinobutanoic acid + ammonium  (cytoplasm)
   Genes: YALI0F23441g

30. Aminobutyraldehyde dehydrogenase
   H2O [mitochondrion] + NAD [mitochondrion] + 4-aminobutanal [mitochondrion] + 1.49805 prot_Q6C9V7 [cytoplasm] => 2 H+_p+1 [mitochondrion] + NADH [mitochondrion] + gamma-aminobutyrate [mitochondrion]
   Genes: YALI0D07942g

31. L-4-hydroxyglutamate semialdehyde dehydrogenase (reversible)
   2 H+_p+1 [mitochondrion] + NADH [mitochondrion] + erythro-4-hydroxy-L-glutamic acid [mitochondrion] + 0.750915 prot_Q6CF74 [cytoplasm] => H2O [mitochondrion] + NAD [mitochondrion] + L-4-hydroxyglutamic semialdehyde [mitochondrion]
   Genes: YALI0B09647g

32. L-4-hydroxyglutamate semialdehyde dehydrogenase
   H2O [mitochondrion] + NAD [mitochondrion] + L-4-hydroxyglutamic semialdehyde [mitochondrion] + 1.20448 prot_Q6CF74 [cytoplasm] => 2 H+_p+1 [mitochondrion] + NADH [mitochondrion] + erythro-4-hydroxy-L-glutamic acid [mitochondrion]
   Genes: YALI0B09647g

33. N-acetyl-g-glutamyl-phosphate reductase
   NADPH [mitochondrion] + N-acetyl-L-gamma-glutamyl phosphate [mitochondrion] + H+_p+1 [mitochondrion] + 7.26785 prot_Q6CE87 [cytoplasm] => NADP(+) [mitochondrion] + 2-acetamido-5-oxopentanoate [mitochondrion] + phosphate [mitochondrion]
   Genes: YALI0B17666g

34. acteylornithine transaminase
   2-acetamido-5-oxopentanoate [mitochondrion] + L-glutamate [mitochondrion] + 0.185462 prot_Q6C846 [cytoplasm] => 2-oxoglutarate [mitochondrion] + N(2)-acetyl-L-ornithine [mitochondrion]
   Genes: YALI0D22847g

35. L-erythro-4-hydroxyglutamate:2-oxoglutarate aminotransferase
   2-oxoglutarate [mitochondrion] + erythro-4-hydroxy-L-glutamic acid [mitochondrion] + 0.0410524 prot_Q6CFZ7 [cytoplasm] => L-glutamate [mitochondrion] + 4-hydroxy-2-oxoglutarate [mitochondrion]
   Genes: YALI0B02178g

36. N-acteylglutamate synthase
   L-glutamate [mitochondrion] + acetyl-CoA [mitochondrion] + 49.5759 prot_Q6CEE1 [cytoplasm] => N-acetyl-L-glutamate [mitochondrion] + H+_p+1 [mitochondrion] + CoA [mitochondrion]
   Genes: YALI0B16390g

37. acetylglutamate kinase
   N-acetyl-L-glutamate [mitochondrion] + ATP [mitochondrion] + 3.38427 prot_Q6CE87 [cytoplasm] => ADP [mitochondrion] + N-acetyl-L-gamma-glutamyl phosphate [mitochondrion]
   Genes: YALI0B17666g

38. N-acteylglutamate synthase
   L-glutamate [mitochondrion] + acetyl-CoA [mitochondrion] + 3.38896 prot_Q6C627 [cytoplasm] => N-acetyl-L-glutamate [mitochondrion] + H+_p+1 [mitochondrion] + CoA [mitochondrion]
   Genes: YALI0E13057g

39. ornithine transacetylase
   N(2)-acetyl-L-ornithine [mitochondrion] + L-glutamate [mitochondrion] + 2.09867 prot_Q6C627 [cytoplasm] => N-acetyl-L-glutamate [mitochondrion] + ornithine [mitochondrion]
   Genes: YALI0E13057g

40. L-erythro-4-hydroxyglutamate:2-oxoglutarate aminotransferase
   2-oxoglutarate [mitochondrion] + erythro-4-hydroxy-L-glutamic acid [mitochondrion] + 0.0407333 prot_Q6BZZ9 [cytoplasm] => L-glutamate [mitochondrion] + 4-hydroxy-2-oxoglutarate [mitochondrion]
   Genes: YALI0F29337g

41. Aminobutyraldehyde dehydrogenase
   H2O [mitochondrion] + NAD [mitochondrion] + 4-aminobutanal [mitochondrion] + 1.03007 prot_Q6C2W9 [cytoplasm] => 2 H+_p+1 [mitochondrion] + NADH [mitochondrion] + gamma-aminobutyrate [mitochondrion]
   Genes: YALI0F04444g

42. L-1-pyrroline-3-hydroxy-5-carboxylate dehydrogenase
   2 H2O [mitochondrion] + NAD [mitochondrion] + 1-pyrroline-3-hydroxy-5-carboxylic acid [mitochondrion] + 1.55819 prot_Q6CF74 [cytoplasm] => H+_p+1 [mitochondrion] + NADH [mitochondrion] + erythro-4-hydroxy-L-glutamic acid [mitochondrion]
   Genes: YALI0B09647g

43. L-erythro-4-hydroxyglutamate:2-oxoglutarate aminotransferase
   2-oxoglutarate + erythro-4-hydroxy-L-glutamic acid + 0.0410524 prot_Q6CFZ7 => L-glutamate + 4-hydroxy-2-oxoglutarate  (cytoplasm)
   Genes: YALI0B02178g

44. L-erythro-4-hydroxyglutamate:2-oxoglutarate aminotransferase
   2-oxoglutarate + erythro-4-hydroxy-L-glutamic acid + 0.0407333 prot_Q6BZZ9 => L-glutamate + 4-hydroxy-2-oxoglutarate  (cytoplasm)
   Genes: YALI0F29337g

45. L-erythro-4-hydroxyglutamate:2-oxoglutarate aminotransferase
   2-oxoglutarate [peroxisome] + erythro-4-hydroxy-L-glutamic acid [peroxisome] + 0.0410524 prot_Q6CFZ7 [cytoplasm] => L-glutamate [peroxisome] + 4-hydroxy-2-oxoglutarate [peroxisome]
   Genes: YALI0B02178g

46. L-erythro-4-hydroxyglutamate:2-oxoglutarate aminotransferase
   2-oxoglutarate [peroxisome] + erythro-4-hydroxy-L-glutamic acid [peroxisome] + 0.0407333 prot_Q6BZZ9 [cytoplasm] => L-glutamate [peroxisome] + 4-hydroxy-2-oxoglutarate [peroxisome]
   Genes: YALI0F29337g

47. proline oxidase (NAD)
   FAD [mitochondrion] + L-proline [mitochondrion] + 0.452728 prot_Q6CF75 [cytoplasm] => 1-pyrroline-5-carboxylate [mitochondrion] + FADH2 [mitochondrion]
   Genes: YALI0B09625g

Genes: YALI0E04763g, YALI0E33143g, YALI0B14619g, YALI0E07271g, YALI0E35156g, YALI0B17666g, YALI0D22847g, YALI0F23441g, YALI0D07942g, YALI0F04444g, YALI0E07535g, YALI0D26367g, YALIUNK2, YALI0A19206g, YALI0E30481g, YALI0B09647g, YALI0B02178g, YALI0F29337g, YALI0B14399g, YALI0B16390g, YALI0E13057g, YALI0D14894g, YALI0B11330g, YALI0C04433g, YALI0B09625g, YALI0F01672g, YALI0D18381g, YALI0B14289g